TCA cycle VII (acetate-producers) in an organism or community that the file does not name
Subsystem of filtered-Reactions.tbl (DriesClose/Validation-PaRMMoSaHN), a genome-scale metabolic model of an organism or community that the file does not name. It holds 9 reactions and 4 genes.

1. acetyl-CoA:oxaloacetate C-acetyltransferase (thioester-hydrolysing), EC 2.3.3.3, 2.3.3.16, 2.3.3.1, 4.1.3.7
   H2O + Acetyl-CoA + Oxaloacetate => H+ + CoA + Citrate  (cytosol)
   Genes: BCPNCO_05135

2. citrate hydroxymutase, EC 4.2.1.3, 4.2.1.4
   Citrate <=> Isocitrate  (cytosol)
   Genes: BCPNCO_05140

3. isocitrate hydro-lyase (cis-aconitate-forming), EC 4.2.1.3, 4.2.1.4
   Isocitrate <=> H2O + cis-Aconitate  (cytosol)
   Genes: BCPNCO_05140

4. citrate hydro-lyase (cis-aconitate-forming), EC 4.2.1.3, 4.2.1.4
   Citrate <=> H2O + cis-Aconitate  (cytosol)
   Genes: BCPNCO_05140

5. isocitrate hydro-lyase (cis-aconitate-forming), EC 4.2.1.3, 4.2.1.4
   D-threo-Isocitric acid <=> H2O + cis-Aconitate  (cytosol)
   Genes: BCPNCO_05140

6. isocitrate hydro-lyase (cis-aconitate-forming), EC 4.2.1.3, 4.2.1.4
   D-erythro-Isocitric acid <=> H2O + cis-Aconitate  (cytosol)
   Genes: BCPNCO_05140

7. citrate hydroxymutase, EC 4.2.1.3, 4.2.1.4
   Citrate <=> D-threo-Isocitric acid  (cytosol)
   Genes: BCPNCO_05140

8. citrate hydroxymutase, EC 4.2.1.3, 4.2.1.4
   Citrate <=> D-erythro-Isocitric acid  (cytosol)
   Genes: BCPNCO_05140

9. (S)-malate hydro-lyase (fumarate-forming), EC 4.2.1.2
   L-Malate <=> H2O + Fumarate  (cytosol)
   Genes: BCPNCO_01520 or BCPNCO_08550